One subsystem of Streptomyces albus (jmcamza/biotech-strains-gems), a genome-scale metabolic model of Streptomyces albus: 33 reactions and 24 genes.
The model file names no subsystems; reactions are grouped by the subsystem or pathway that their identifiers have in BiGG, VMH, KEGG or MetaCyc, so a group may be only a fragment of its pathway.

- Arsenate + 2 Reduced glutathione => Arsenite + Oxidized glutathione + H2O in the cytosol. Arsenate reductase (EC 1.20.4.1), encoded by WP_040258315.1.
- H+ [cytosol] + 2 Chloride [periplasm] => 2 Chloride [cytosol] + H+ [periplasm]. Chloride transport out via proton antiport (2:1) (periplasm), no gene assigned.
- ATP [cytosol] + Co2+ [cytosol] + H2O [cytosol] => ADP [cytosol] + H+ [cytosol] + Phosphate [cytosol] + Co2+ [periplasm]. Cobalt (Co+2) ABC transporter (periplasm), encoded by WP_040255478.1.
- Co2+ [cytosol] + H+ [periplasm] => H+ [cytosol] + Co2+ [periplasm]. Cobalt (Co+2) transport out via proton antiport (periplasm), encoded by WP_040255361.1.
- 4 Cu+ + 4 H+ + O2 => 4 Cu2+ + 2 H2O in the periplasm. Cuprous Oxidase (Cu+1) (EC 1.16.3), encoded by WP_040245993.1.
- Enterochelin + UDPglucose => H+ + UDP + Enterobactin monoglycosylated in the cytosol. Glycosyl transferase, encoded by WP_040246425.1 or WP_040255767.1.
- UDPglucose + Enterobactin monoglycosylated => H+ + UDP + Salmochelin-S4 in the cytosol. Glycosyl transferase, encoded by WP_040246425.1 or WP_040255767.1.
- Reduced FMN + Isethionic acid + O2 => FMN + Glycolaldehyde + H+ + H2O + Sulfite in the cytosol. FMNH2-dependent monooxygenase (EC 1.14.14.5), encoded by WP_040251621.1 or WP_040255262.1.
- Reduced FMN + Methanesulfonate + O2 => Formaldehyde + FMN + H+ + H2O + Sulfite in the cytosol. FMNH2-dependent monooxygenase (methanesulfonate) (EC 1.14.14.5), encoded by WP_040251621.1 or WP_040255262.1.
- Ethanesulfonate + Reduced FMN + O2 => Acetaldehyde + FMN + H+ + H2O + Sulfite in the cytosol. FMNH2-dependent monooxygenase (ethanesulfonate), encoded by WP_040251621.1 or WP_040255262.1.
- Butanesulfonate + Reduced FMN + O2 => Butanal + FMN + H+ + H2O + Sulfite in the cytosol. FMNH2-dependent monooxygenase (butanesulfonate) (EC 1.14.14.5), encoded by WP_040251621.1 or WP_040255262.1.
- Reduced FMN + O2 + Sulfoacetate => FMN + Glyoxylate + H+ + H2O + Sulfite in the cytosol. FMNH2-dependent monooxygenase (sulfoacetate), encoded by WP_040251621.1 or WP_040255262.1.
- ATP [cytosol] + H2O [cytosol] + Fe2+ [periplasm] => ADP [cytosol] + Fe2+ [cytosol] + H+ [cytosol] + Phosphate [cytosol]. Iron (II) transport via ABC system (periplasm), encoded by WP_040253187.1.
- Fe2+ [periplasm] + H+ [periplasm] => Fe2+ [cytosol] + H+ [cytosol]. Iron (II) transport in via proton symport (periplasm), encoded by WP_040258038.1.
- Enterochelin [periplasm] + H+ [periplasm] => H+ [cytosol] + Enterochelin [extracellular space]. Enterochelin transport (secretion periplasm), no gene assigned.
- 4 Fe2+ + 4 H+ + O2 => 4 Fe3+ + 2 H2O in the periplasm. Ferroxidase (EC 1.16.3.1), encoded by WP_040245993.1.
- ATP [cytosol] + H2O [cytosol] + Magnesium [periplasm] => ADP [cytosol] + H+ [cytosol] + Magnesium [cytosol] + Phosphate [cytosol]. Magnesium (Mg+2) ABC transporter (ubtake, periplasm) (EC 3.6.3.2), encoded by WP_040248626.1.
- Mn2+ [cytosol] + H+ [periplasm] => H+ [cytosol] + Mn2+ [periplasm]. Manganese (Mn+2) transport out via proton antiport (periplasm), encoded by WP_040255361.1.
- Sodium [cytosol] + 2 H+ [periplasm] => 2 H+ [cytosol] + Sodium [periplasm]. Sodium proton antiporter (H:NA is 2) (periplasm), encoded by WP_040250158.1.
- Sodium [cytosol] + H+ [periplasm] => H+ [cytosol] + Sodium [periplasm]. Sodium transport out via proton antiport (cytoplasm to periplasm), encoded by WP_040254118.1 or WP_052482842.1.
- Ammonium [periplasm] <=> Ammonium [cytosol]. Ammonia reversible transport (periplasm), spontaneous (no gene).
- O2 [periplasm] <=> O2 [cytosol]. O2 transport via diffusion (periplasm), spontaneous (no gene).
- H+ [periplasm] + Phosphate [periplasm] <=> H+ [cytosol] + Phosphate [cytosol]. Phosphate reversible transport via symport (periplasm), encoded by WP_040251941.1.
- ATP [cytosol] + H2O [cytosol] + Phosphate [periplasm] => ADP [cytosol] + H+ [cytosol] + 2 Phosphate [cytosol]. Phosphate transport via ABC system (uptake, periplasm) (EC 3.6.3.27), encoded by WP_040250579.1 and WP_040251945.1 and WP_040251948.1 and WP_040251950.1.
- H+ [periplasm] + Salmochelin-S4 [periplasm] => H+ [cytosol] + Salmochelin-S4 [extracellular space]. Salmochelin S4 transport secretion periplasm, no gene assigned.
- H+ [periplasm] + Sulfate [periplasm] => H+ [cytosol] + Sulfate [cytosol]. Sulfate transport in via proton symport (periplasm to cytoplasm), no gene assigned.
- Zinc [cytosol] + H+ [periplasm] => H+ [cytosol] + Zinc [periplasm]. Zinc (Zn+2) transport out via proton antiport (periplasm), encoded by WP_040255361.1.
- Cadmium [cytosol] + H+ [periplasm] => H+ [cytosol] + Cadmium [periplasm]. Cadmium (Cd+2) transport out via proton antiport (periplasm), encoded by WP_040255361.1.
- Cadmium [periplasm] => Cadmium [cytosol]. Cadmium (+2) transport in via permease (no H+), no gene assigned.
- H+ [periplasm] + Potassium [periplasm] => H+ [cytosol] + Potassium [cytosol]. Potassium transport in via proton symport (periplasm), encoded by WP_040247302.1 or WP_040251063.1.
- Potassium [cytosol] + H+ [periplasm] => H+ [cytosol] + Potassium [periplasm]. Potassium transport out via proton antiport (periplasm), encoded by WP_040254118.1.
- Nickel [cytosol] + H+ [periplasm] => H+ [cytosol] + Nickel [periplasm]. Nickle (Ni+2) transport out via proton antiport (periplasm), encoded by WP_040255361.1.
- ATP [cytosol] + H2O [cytosol] + Nickel [periplasm] => ADP [cytosol] + H+ [cytosol] + Nickel [cytosol] + Phosphate [cytosol]. Nickel transport via ABC system (uptake, periplasm) (EC 3.6.3.24), encoded by WP_040252473.1 and WP_040252474.1 and WP_040252477.1.

Subsystem: Inorganic Ion Transport and Metabolism